One subsystem of KBase model GCF_000026505.1, a genome-scale metabolic model of Lacticaseibacillus rhamnosus GG: 18 reactions and 4 genes.
The model file names no subsystems; reactions are grouped by the subsystem or pathway that their identifiers have in BiGG, VMH, KEGG or MetaCyc, so a group may be only a fragment of its pathway.

1. L-Glutamate:tRNA(Glu) ligase (AMP-forming), EC 6.1.1.17, 6.1.1.24
   ATP + L-Glutamate + tRNA-Glu -> PPi + AMP + H+ + L-Glutamyl-tRNA-Glu  (cytosol)
   Genes: LGG_RS11170
   KEGG R05578

2. Fe(II):oxygen oxidoreductase, EC 1.16.3.1
   O2 + 4 H+ + 4 Fe2+ <-> 2 H2O + 4 fe3  (cytosol)
   Genes: LGG_RS00420
   KEGG R00078

3. protoheme ferro-lyase (protoporphyrin-forming), EC 4.99.1.1
   Protoporphyrin + Fe2+ <-> Heme + 2 H+  (cytosol)
   Genes: LGG_RS09550
   KEGG R00310

4. Nicotinate-nucleotide:dimethylbenzimidazole phospho-D-ribosyltransferase, EC 2.4.2.21
   Nicotinate ribonucleotide + Dimethylbenzimidazole -> H+ + Niacin + alpha-Ribazole 5'-phosphate  (cytosol)
   KEGG R04148

5. alpha-ribazole 5-phosphate phosphatase, EC 3.1.3.73
   H2O + alpha-Ribazole 5'-phosphate -> Phosphate + alpha-Ribazole  (cytosol)
   KEGG R04594

6. Adenosylcobalamin 5'-phosphate synthase, EC 2.7.8.26
   alpha-Ribazole + Adenosylcobinamide-GDP -> H+ + GMP + Calomide  (cytosol)
   KEGG R05223

7. ATP:cobinamide Cobeta-adenosyltransferase, EC 2.5.1.17
   ATP + H+ + Cobinamide -> Triphosphate + Adenosyl cobinamide  (cytosol)
   KEGG R07268

8. Adenosyl cobinamide kinase, EC 2.7.1.156
   ATP + Adenosyl cobinamide -> ADP + H+ + Adenosyl cobinamide phosphate  (cytosol)
   KEGG R05221

9. Adenosyl cobinamide phosphate guanyltransferase, EC 2.7.7.62
   GTP + Adenosyl cobinamide phosphate -> PPi + H+ + Adenosylcobinamide-GDP  (cytosol)
   KEGG R05222

10. 5-aminolevulinate hydro-lyase (adding 5-aminolevulinate and cyclizing; porphobilinogen-forming), EC 4.2.1.24
   2 5-Aminolevulinate -> 2 H2O + H+ + Porphobilinogen  (cytosol)
   KEGG R00036

11. porphobilinogen:(4-[2-carboxyethyl]-3-[carboxymethyl]pyrrol-2-yl)methyltransferase (hydrolysing), EC 2.5.1.61, 4.3.1.8
   H2O + 4 Porphobilinogen -> 4 NH3 + Hydroxymethylbilane  (cytosol)
   KEGG R00084

12. Hydroxymethylbilane hydro-lyase(cyclizing), EC 4.2.1.75
   Hydroxymethylbilane -> H2O + UroporphyrinogenIII  (cytosol)
   KEGG R03165

13. S-Adenosyl-L-methionine:uroporphyrin-III C-methyltransferase, EC 2.1.1.107
   2 S-Adenosyl-L-methionine + UroporphyrinogenIII -> 2 S-Adenosyl-homocysteine + H+ + Precorrin 2  (cytosol)
   KEGG R03194

14. S-Adenosyl-L-methionine:uroporphyrin-III C-methyltransferase, EC 1.3.1.76
   NAD + Precorrin 2 -> NADH + 2 H+ + Sirohydrochlorin  (cytosol)
   KEGG R03947

15. S-Adenosyl-L-methionine:uroporphyrin-III C-methyltransferase, EC 4.99.1.4
   Sirohydrochlorin + Fe2+ -> 2 H+ + Siroheme  (cytosol)
   KEGG R02864

16. Uroporphyrinogen-III carboxy-lyase, EC 4.1.1.37
   4 H+ + UroporphyrinogenIII -> 4 CO2 + CoproporphyrinogenIII  (cytosol)
   KEGG R03197

17. coproporphyrinogen-III:S-adenosyl-L-methionine oxidoreductase(decarboxylating), EC 1.3.98.3, 1.3.99.22
   2 S-Adenosyl-L-methionine + CoproporphyrinogenIII <-> 2 CO2 + 2 L-Methionine + ProtoporphyrinogenIX + 2 5'-Deoxyadenosine  (cytosol)
   Genes: LGG_RS07730
   KEGG R06895

18. Coproporphyrinogen:oxygen oxidoreductase(decarboxylating), EC 1.3.3.3
   O2 + 2 H+ + CoproporphyrinogenIII -> 2 H2O + 2 CO2 + ProtoporphyrinogenIX  (cytosol)
   KEGG R03220

Genes: LGG_RS11170, LGG_RS07730, LGG_RS00420, LGG_RS09550

Subsystem: Porphyrin and chlorophyll metabolism